Pathway: Metabolic pathways - Pantoea sp. X85 (part 2 of 7)
KEGG pathway pane01100
Organism: Pantoea sp. X85 (Prokaryotes > Bacteria > Enterobacteria > Pantoea)
Genes are placed on KEGG's reference pathway by orthology. The organism may not use every step.
Only part of this genome's gene assignments is listed here.

## Glycolysis (Embden-Meyerhof pathway), glucose => pyruvate (module M00001, complete in this genome)
(7) 3-Phospho-D-glyceroyl phosphate <=> 3-Phospho-D-glycerate. ATP + 3-Phospho-D-glycerate <=> ADP + 3-Phospho-D-glyceroyl phosphate (R01512, EC 2.7.2.3). Catalysed by phosphoglycerate kinase: pgk (P6287_15780).
(8) 3-Phospho-D-glycerate <=> 2-Phospho-D-glycerate. 2-Phospho-D-glycerate <=> 3-Phospho-D-glycerate (R01518, EC 5.4.2.11). Catalysed by 2,3-bisphosphoglycerate-dependent phosphoglycerate mutase: gpmA (P6287_06015); 2,3-bisphosphoglycerate-dependent phosphoglycerate mutase: gpmB (P6287_03245).
(9) 2-Phospho-D-glycerate <=> Phosphoenolpyruvate. 2-Phospho-D-glycerate <=> Phosphoenolpyruvate + H2O (R00658, EC 4.2.1.11). Catalysed by enolase 1/2/3: eno (P6287_15255).
(10) Phosphoenolpyruvate <=> Pyruvate. ATP + Pyruvate <=> ADP + Phosphoenolpyruvate (R00200, EC 2.7.1.40). Catalysed by pyruvate kinase: pykF (P6287_08580), pyk (P6287_10885).

## Pimeloyl-ACP biosynthesis, BioC-BioH pathway, malonyl-ACP => pimeloyl-ACP (module M00572, complete in this genome)
(1) Malonyl-[acyl-carrier protein] <=> Malonyl-[acp] methyl ester. S-Adenosyl-L-methionine + Malonyl-[acyl-carrier protein] <=> S-Adenosyl-L-homocysteine + Malonyl-[acp] methyl ester (R09543, EC 2.1.1.197). Catalysed by malonyl-CoA O-methyltransferase: bioC (P6287_06095).
(2) Malonyl-[acp] methyl ester <=> 3-Ketoglutaryl-[acp] methyl ester. Malonyl-[acp] methyl ester + Malonyl-[acyl-carrier protein] <=> 3-Ketoglutaryl-[acp] methyl ester + CO2 + Acyl-carrier protein (R10115, EC 2.3.1.41). Catalysed by 3-oxoacyl-[acyl-carrier-protein] synthase I: P6287_07360.
(3) 3-Ketoglutaryl-[acp] methyl ester <=> 3-Hydroxyglutaryl-[acp] methyl ester. 3-Ketoglutaryl-[acp] methyl ester + NADPH + H+ <=> 3-Hydroxyglutaryl-[acp] methyl ester + NADP+ (R10116, EC 1.1.1.100). Catalysed by 3-oxoacyl-[acyl-carrier protein] reductase: P6287_07370, fabG.
(4) 3-Hydroxyglutaryl-[acp] methyl ester <=> Enoylglutaryl-[acp] methyl ester. 3-Hydroxyglutaryl-[acp] methyl ester <=> Enoylglutaryl-[acp] methyl ester + H2O (R10117, EC 4.2.1.59). Catalysed by 3-hydroxyacyl-[acyl-carrier-protein] dehydratase: fabZ.
(5) Enoylglutaryl-[acp] methyl ester <=> Glutaryl-[acp] methyl ester. Enoylglutaryl-[acp] methyl ester + NADPH + H+ <=> Glutaryl-[acp] methyl ester + NADP+ (R10118, EC 1.3.1.10). Catalysed by enoyl-[acyl-carrier protein] reductase I: fabI.
(6) Glutaryl-[acp] methyl ester <=> 3-Ketopimeloyl-[acp] methyl ester. Glutaryl-[acp] methyl ester + Malonyl-[acyl-carrier protein] <=> 3-Ketopimeloyl-[acp] methyl ester + CO2 + Acyl-carrier protein (R10119, EC 2.3.1.41). Catalysed by 3-oxoacyl-[acyl-carrier-protein] synthase I: P6287_07360.
(7) 3-Ketopimeloyl-[acp] methyl ester <=> 3-Hydroxypimeloyl-[acp] methyl ester. 3-Ketopimeloyl-[acp] methyl ester + NADPH + H+ <=> 3-Hydroxypimeloyl-[acp] methyl ester + NADP+ (R10120, EC 1.1.1.100). Catalysed by 3-oxoacyl-[acyl-carrier protein] reductase: P6287_07370, fabG.
(8) 3-Hydroxypimeloyl-[acp] methyl ester <=> Enoylpimeloyl-[acp] methyl ester. 3-Hydroxypimeloyl-[acp] methyl ester <=> Enoylpimeloyl-[acp] methyl ester + H2O (R10121, EC 4.2.1.59). Catalysed by 3-hydroxyacyl-[acyl-carrier-protein] dehydratase: fabZ.
(9) Enoylpimeloyl-[acp] methyl ester <=> Pimeloyl-[acyl-carrier protein] methyl ester. Enoylpimeloyl-[acp] methyl ester + NADPH + H+ <=> Pimeloyl-[acyl-carrier protein] methyl ester + NADP+ (R10122, EC 1.3.1.10). Catalysed by enoyl-[acyl-carrier protein] reductase I: fabI.
(10) Pimeloyl-[acyl-carrier protein] methyl ester <=> Pimeloyl-[acyl-carrier protein]. Pimeloyl-[acyl-carrier protein] methyl ester + H2O <=> Pimeloyl-[acyl-carrier protein] + Methanol (R09725, EC 3.1.1.85). Catalysed by pimeloyl-[acyl-carrier protein] methyl ester esterase: bioH (P6287_17970).

## Valine/isoleucine biosynthesis, pyruvate => valine / 2-oxobutanoate => isoleucine (module M00019, complete in this genome)
(1) Pyruvate <=> (S)-2-Acetolactate. (S)-2-Acetolactate + CO2 <=> 2 Pyruvate (R00226, EC 2.2.1.6). Catalysed by acetolactate synthase I/II/III large subunit: ilvI (P6287_03485), ilvG (P6287_18605), alsS (P6287_22765); acetolactate synthase I/III small subunit: ilvN (P6287_03490); acetolactate synthase II small subunit: ilvM (P6287_18600).
(2) (S)-2-Acetolactate <=> 3-Hydroxy-3-methyl-2-oxobutanoic acid (R05071, EC 1.1.1.86). Catalysed by ketol-acid reductoisomerase: ilvC (P6287_18575).
(3) 3-Hydroxy-3-methyl-2-oxobutanoic acid => (R)-2,3-Dihydroxy-3-methylbutanoate. (R)-2,3-Dihydroxy-3-methylbutanoate + NADP+ <=> 3-Hydroxy-3-methyl-2-oxobutanoic acid + NADPH + H+ (R04440, EC 1.1.1.86). Catalysed by ketol-acid reductoisomerase: ilvC.
Alternative to steps 2-3: (S)-2-Acetolactate => (R)-2,3-Dihydroxy-3-methylbutanoate. (R)-2,3-Dihydroxy-3-methylbutanoate + NADP+ <=> (S)-2-Acetolactate + NADPH + H+ (R04439, EC 1.1.1.86). Catalysed by ketol-acid reductoisomerase: ilvC.
(4) (R)-2,3-Dihydroxy-3-methylbutanoate <=> 3-Methyl-2-oxobutanoic acid. (R)-2,3-Dihydroxy-3-methylbutanoate <=> 3-Methyl-2-oxobutanoic acid + H2O (R04441, EC 4.2.1.9). Catalysed by dihydroxy-acid dehydratase: ilvD (P6287_18590).
(5) 3-Methyl-2-oxobutanoic acid <=> L-Valine. Reaction R01214.
(6) New starting compound: 2-Oxobutanoate <=> (S)-2-Aceto-2-hydroxybutanoate. Pyruvate + 2-Oxobutanoate <=> (S)-2-Aceto-2-hydroxybutanoate + CO2 (R08648, EC 2.2.1.6). Catalysed by acetolactate synthase I/II/III large subunit: ilvI, ilvG, alsS; acetolactate synthase I/III small subunit: ilvN; acetolactate synthase II small subunit: ilvM.
(7) (S)-2-Aceto-2-hydroxybutanoate <=> (R)-3-Hydroxy-3-methyl-2-oxopentanoate (R05069, EC 1.1.1.86). Catalysed by ketol-acid reductoisomerase: ilvC.
(8) (R)-3-Hydroxy-3-methyl-2-oxopentanoate => (R)-2,3-Dihydroxy-3-methylpentanoate. (R)-2,3-Dihydroxy-3-methylpentanoate + NADP+ <=> (R)-3-Hydroxy-3-methyl-2-oxopentanoate + NADPH + H+ (R05068, EC 1.1.1.86). Catalysed by ketol-acid reductoisomerase: ilvC.
(9) (R)-2,3-Dihydroxy-3-methylpentanoate <=> (S)-3-Methyl-2-oxopentanoic acid. (R)-2,3-Dihydroxy-3-methylpentanoate <=> (S)-3-Methyl-2-oxopentanoic acid + H2O (R05070, EC 4.2.1.9). Catalysed by dihydroxy-acid dehydratase: ilvD.
(10) (S)-3-Methyl-2-oxopentanoic acid <=> L-Isoleucine. Reaction R02199.

## KDO2-lipid A biosynthesis, Raetz pathway, LpxL-LpxM type (module M00060, complete in this genome)
(1) UDP-N-acetyl-alpha-D-glucosamine <=> UDP-3-O-(3-hydroxytetradecanoyl)-N-acetylglucosamine. (3R)-3-Hydroxytetradecanoyl-[acyl-carrier protein] + UDP-N-acetyl-alpha-D-glucosamine <=> Acyl-carrier protein + UDP-3-O-(3-hydroxytetradecanoyl)-N-acetylglucosamine (R04567, EC 2.3.1.129). Catalysed by UDP-N-acetylglucosamine acyltransferase: lpxA (P6287_03975).
(2) UDP-3-O-(3-hydroxytetradecanoyl)-N-acetylglucosamine <=> UDP-3-O-(3-hydroxytetradecanoyl)-D-glucosamine. UDP-3-O-(3-hydroxytetradecanoyl)-N-acetylglucosamine + H2O <=> UDP-3-O-(3-hydroxytetradecanoyl)-D-glucosamine + Acetate (R04587, EC 3.5.1.108). Catalysed by UDP-3-O-[3-hydroxymyristoyl] N-acetylglucosamine deacetylase: lpxC (P6287_03575).
(3) UDP-3-O-(3-hydroxytetradecanoyl)-D-glucosamine <=> UDP-2,3-bis(3-hydroxytetradecanoyl)glucosamine. UDP-3-O-(3-hydroxytetradecanoyl)-D-glucosamine + (3R)-3-Hydroxytetradecanoyl-[acyl-carrier protein] <=> UDP-2,3-bis(3-hydroxytetradecanoyl)glucosamine + Acyl-carrier protein (R04550, EC 2.3.1.191). Catalysed by UDP-3-O-[3-hydroxymyristoyl] glucosamine N-acyltransferase: lpxD (P6287_03965).
(4) UDP-2,3-bis(3-hydroxytetradecanoyl)glucosamine <=> Lipid X. UDP-2,3-bis(3-hydroxytetradecanoyl)glucosamine + H2O <=> UMP + Lipid X (R04549, EC 3.6.1.54). Catalysed by UDP-2,3-diacylglucosamine hydrolase: P6287_05255.
(5) UDP-2,3-bis(3-hydroxytetradecanoyl)glucosamine + Lipid X <=> Lipid A disaccharide. UDP-2,3-bis(3-hydroxytetradecanoyl)glucosamine + Lipid X <=> UDP + Lipid A disaccharide (R04606, EC 2.4.1.182). Catalysed by lipid-A-disaccharide synthase: lpxB (P6287_03980).
(6) Lipid A disaccharide <=> 2,3,2'3'-Tetrakis(3-hydroxytetradecanoyl)-D-glucosaminyl-1,6-beta-D-glucosamine 1,4'-bisphosphate. ATP + Lipid A disaccharide <=> ADP + 2,3,2'3'-Tetrakis(3-hydroxytetradecanoyl)-D-glucosaminyl-1,6-beta-D-glucosamine 1,4'-bisphosphate (R04657, EC 2.7.1.130). Catalysed by tetraacyldisaccharide 4'-kinase: lpxK (P6287_06855).
(7) 2,3,2'3'-Tetrakis(3-hydroxytetradecanoyl)-D-glucosaminyl-1,6-beta-D-glucosamine 1,4'-bisphosphate <=> 3-Deoxy-D-manno-octulosonyl-lipid IV(A). 2,3,2'3'-Tetrakis(3-hydroxytetradecanoyl)-D-glucosaminyl-1,6-beta-D-glucosamine 1,4'-bisphosphate + CMP-3-deoxy-D-manno-octulosonate <=> 3-Deoxy-D-manno-octulosonyl-lipid IV(A) + CMP (R04658, EC 2.4.99.12). Catalysed by 3-deoxy-D-manno-octulosonic-acid transferase: waaA (P6287_19025).
(8) 3-Deoxy-D-manno-octulosonyl-lipid IV(A) <=> KDO2-lipid IVA. 3-Deoxy-D-manno-octulosonyl-lipid IV(A) + CMP-3-deoxy-D-manno-octulosonate <=> KDO2-lipid IVA + CMP (R05074, EC 2.4.99.13). Catalysed by 3-deoxy-D-manno-octulosonic-acid transferase: waaA.
(9) KDO2-lipid IVA <=> Lauroyl-KDO2-lipid IV(A). Reaction R05146.
(10) Lauroyl-KDO2-lipid IV(A) <=> KDO2-lipid A. Tetradecanoyl-[acp] + Lauroyl-KDO2-lipid IV(A) <=> KDO2-lipid A + Acyl-carrier protein (R05075, EC 2.3.1.243). Catalysed by lauroyl-Kdo2-lipid IVA myristoyltransferase: lpxM (P6287_10895).

## Ubiquinone biosynthesis, prokaryotes, chorismate (+ polyprenyl-PP) => ubiquinol (module M00117, complete in this genome)
(1) Chorismate <=> 4-Hydroxybenzoate. 4-Hydroxybenzoate + Pyruvate <=> Chorismate (R01302, EC 4.1.3.40). Catalysed by chorismate lyase: ubiC (P6287_01565).
(2) 4-Hydroxybenzoate + all-trans-Polyprenyl diphosphate <=> 4-Hydroxy-3-polyprenylbenzoate. all-trans-Polyprenyl diphosphate + 4-Hydroxybenzoate <=> 4-Hydroxy-3-polyprenylbenzoate + Diphosphate (R05000, EC 2.5.1.39). Catalysed by 4-hydroxybenzoate polyprenyltransferase: ubiA (P6287_01570).
(3) 4-Hydroxy-3-polyprenylbenzoate <=> 2-Polyprenylphenol. 2-Polyprenylphenol + CO2 <=> 4-Hydroxy-3-polyprenylbenzoate (R04985, EC 4.1.1.98). Catalysed by 4-hydroxy-3-polyprenylbenzoate decarboxylase: ubiD (P6287_01025).
(4) 2-Polyprenylphenol <=> 2-Polyprenyl-6-hydroxyphenol. 2-Polyprenylphenol + NADPH + H+ + Oxygen <=> 2-Polyprenyl-6-hydroxyphenol + NADP+ + H2O (R08768, EC 1.14.13.240). Catalysed by 2-polyprenylphenol 6-hydroxylase: ubiI (P6287_15695).
(5) 2-Polyprenyl-6-hydroxyphenol <=> 2-Polyprenyl-6-methoxyphenol. 2-Polyprenyl-6-hydroxyphenol + S-Adenosyl-L-methionine <=> 2-Polyprenyl-6-methoxyphenol + S-Adenosyl-L-homocysteine (R08769, EC 2.1.1.222). Catalysed by 2-polyprenyl-6-hydroxyphenyl methylase / 3-demethylubiquinone-9 3-methyltransferase: ubiG (P6287_12965).
(6) 2-Polyprenyl-6-methoxyphenol <=> 2-Methoxy-6-all-trans-polyprenyl-1,4-benzoquinol. 2-Polyprenyl-6-methoxyphenol + Oxygen <=> 2-Methoxy-6-all-trans-polyprenyl-1,4-benzoquinol + H2O (R12658, EC 1.14.13.-). Catalysed by 2-octaprenyl-6-methoxyphenol hydroxylase: ubiH (P6287_15700).
(7) 2-Methoxy-6-all-trans-polyprenyl-1,4-benzoquinol <=> 5-Methoxy-2-methyl-3-(all-trans-polyprenyl)benzene-1,4-diol. S-Adenosyl-L-methionine + 2-Methoxy-6-all-trans-polyprenyl-1,4-benzoquinol <=> S-Adenosyl-L-homocysteine + 5-Methoxy-2-methyl-3-(all-trans-polyprenyl)benzene-1,4-diol (R09737, EC 2.1.1.201). Catalysed by demethylmenaquinone methyltransferase / 2-methoxy-6-polyprenyl-1,4-benzoquinol methylase: ubiE (P6287_00980).
(8) 5-Methoxy-2-methyl-3-(all-trans-polyprenyl)benzene-1,4-diol <=> 3-Demethylubiquinol. 5-Methoxy-2-methyl-3-(all-trans-polyprenyl)benzene-1,4-diol + Reduced acceptor + Oxygen <=> 3-Demethylubiquinol + Acceptor + H2O (R12067, EC 1.14.99.60). Catalysed by 3-demethoxyubiquinol 3-hydroxylase: ubiF (P6287_05685).
(9) 3-Demethylubiquinol <=> Ubiquinol. S-Adenosyl-L-methionine + 3-Demethylubiquinol <=> S-Adenosyl-L-homocysteine + Ubiquinol (R12657, EC 2.1.1.64). Catalysed by 2-polyprenyl-6-hydroxyphenyl methylase / 3-demethylubiquinone-9 3-methyltransferase: ubiG.

## Methionine biosynthesis, aspartate => homoserine => methionine (module M00017, complete in this genome)
(1) L-Aspartate <=> 4-Phospho-L-aspartate. ATP + L-Aspartate <=> ADP + 4-Phospho-L-aspartate (R00480, EC 2.7.2.4). Catalysed by aspartate kinase: lysC (P6287_01315); bifunctional aspartokinase / homoserine dehydrogenase 1: thrA (P6287_03270).
(2) 4-Phospho-L-aspartate <=> L-Aspartate 4-semialdehyde. L-Aspartate 4-semialdehyde + Orthophosphate + NADP+ <=> 4-Phospho-L-aspartate + NADPH + H+ (R02291, EC 1.2.1.11). Catalysed by aspartate-semialdehyde dehydrogenase: asd (P6287_01335).
(3) L-Aspartate 4-semialdehyde <=> L-Homoserine. L-Homoserine + NAD+ <=> L-Aspartate 4-semialdehyde + NADH + H+ (R01773, EC 1.1.1.3). Catalysed by bifunctional aspartokinase / homoserine dehydrogenase 1: thrA. Alternatively: L-Homoserine + NADP+ <=> L-Aspartate 4-semialdehyde + NADPH + H+ (R01775, EC 1.1.1.3). Catalysed by bifunctional aspartokinase / homoserine dehydrogenase 1: thrA.
(4) L-Homoserine <=> O-Succinyl-L-homoserine. Succinyl-CoA + L-Homoserine <=> CoA + O-Succinyl-L-homoserine (R01777, EC 2.3.1.46). Catalysed by homoserine O-succinyltransferase/O-acetyltransferase: metA (P6287_01260).
(5) O-Succinyl-L-homoserine <=> L-Cystathionine. O-Succinyl-L-homoserine + L-Cysteine <=> L-Cystathionine + Succinate (R03260, EC 2.5.1.48). Catalysed by cystathionine gamma-synthase: metB (P6287_18740).
(6) From the product of step 3: L-Homoserine <=> O-Phospho-L-homoserine. ATP + L-Homoserine <=> ADP + O-Phospho-L-homoserine (R01771, EC 2.7.1.39). Catalysed by homoserine kinase: thrB (P6287_03275).
(7) O-Phospho-L-homoserine <=> L-Cystathionine. Reaction R13363.
(8) L-Cystathionine <=> L-Homocysteine. L-Cystathionine + H2O <=> L-Homocysteine + Ammonia + Pyruvate (R01286, EC 4.4.1.13). Catalysed by cysteine-S-conjugate beta-lyase: metC (P6287_16435); cysteine-S-conjugate beta-lyase: P6287_08865.
(9) L-Homocysteine <=> L-Methionine. 5-Methyltetrahydrofolate + L-Homocysteine <=> Tetrahydrofolate + L-Methionine (R00946, EC 2.1.1.13). Catalysed by 5-methyltetrahydrofolate--homocysteine methyltransferase: metH (P6287_01285).

## C5 isoprenoid biosynthesis, non-mevalonate pathway (module M00096, complete in this genome)
(1) D-Glyceraldehyde 3-phosphate + Pyruvate <=> 1-Deoxy-D-xylulose 5-phosphate. Pyruvate + D-Glyceraldehyde 3-phosphate <=> 1-Deoxy-D-xylulose 5-phosphate + CO2 (R05636, EC 2.2.1.7). Catalysed by 1-deoxy-D-xylulose-5-phosphate synthase: dxs (P6287_04840).
(2) 1-Deoxy-D-xylulose 5-phosphate <=> 2-C-Methyl-D-erythritol 4-phosphate. 2-C-Methyl-D-erythritol 4-phosphate + NADP+ <=> 1-Deoxy-D-xylulose 5-phosphate + NADPH + H+ (R05688, EC 1.1.1.267). Catalysed by 1-deoxy-D-xylulose-5-phosphate reductoisomerase: ispC (P6287_03935).
(3) 2-C-Methyl-D-erythritol 4-phosphate <=> 4-(Cytidine 5'-diphospho)-2-C-methyl-D-erythritol. 2-C-Methyl-D-erythritol 4-phosphate + CTP <=> 4-(Cytidine 5'-diphospho)-2-C-methyl-D-erythritol + Diphosphate (R05633, EC 2.7.7.60). Catalysed by 2-C-methyl-D-erythritol 4-phosphate cytidylyltransferase: ispD (P6287_15185).
(4) 4-(Cytidine 5'-diphospho)-2-C-methyl-D-erythritol <=> 2-Phospho-4-(cytidine 5'-diphospho)-2-C-methyl-D-erythritol. 4-(Cytidine 5'-diphospho)-2-C-methyl-D-erythritol + ATP <=> 2-Phospho-4-(cytidine 5'-diphospho)-2-C-methyl-D-erythritol + ADP (R05634, EC 2.7.1.148). Catalysed by 4-diphosphocytidyl-2-C-methyl-D-erythritol kinase: ispE (P6287_11205).
(5) 2-Phospho-4-(cytidine 5'-diphospho)-2-C-methyl-D-erythritol <=> 2-C-Methyl-D-erythritol 2,4-cyclodiphosphate. 2-Phospho-4-(cytidine 5'-diphospho)-2-C-methyl-D-erythritol <=> 2-C-Methyl-D-erythritol 2,4-cyclodiphosphate + CMP (R05637, EC 4.6.1.12). Catalysed by 2-C-methyl-D-erythritol 2,4-cyclodiphosphate synthase: ispF (P6287_15180).
(6) 2-C-Methyl-D-erythritol 2,4-cyclodiphosphate <=> 1-Hydroxy-2-methyl-2-butenyl 4-diphosphate. 2-C-Methyl-D-erythritol 2,4-cyclodiphosphate + 2 Reduced ferredoxin <=> 1-Hydroxy-2-methyl-2-butenyl 4-diphosphate + H2O + 2 Oxidized ferredoxin (R08689, EC 1.17.7.1). Catalysed by (E)-4-hydroxy-3-methylbut-2-enyl-diphosphate synthase: ispG (P6287_14400). Alternatively: 1-Hydroxy-2-methyl-2-butenyl 4-diphosphate + H2O + Oxidized flavodoxin <=> 2-C-Methyl-D-erythritol 2,4-cyclodiphosphate + Reduced flavodoxin (R10859, EC 1.17.7.3). Catalysed by (E)-4-hydroxy-3-methylbut-2-enyl-diphosphate synthase: ispG.
(7) 1-Hydroxy-2-methyl-2-butenyl 4-diphosphate <=> Isopentenyl diphosphate. 1-Hydroxy-2-methyl-2-butenyl 4-diphosphate + 2 Reduced ferredoxin + 2 H+ <=> Isopentenyl diphosphate + 2 Oxidized ferredoxin + H2O (R05884, EC 1.17.7.4). Catalysed by 4-hydroxy-3-methylbut-2-en-1-yl diphosphate reductase: ispH (P6287_03355).
(8) Isopentenyl diphosphate <=> Dimethylallyl diphosphate (R01123, EC 5.3.3.2). Catalysed by isopentenyl-diphosphate Delta-isomerase: idi (P6287_06265).

## Deoxyribonucleotide biosynthesis, ADP/GDP/CDP/UDP => dATP/dGTP/dCTP/dUTP (module M00053, complete in this genome)
(1) ADP <=> dADP. dADP + Thioredoxin disulfide + H2O <=> Thioredoxin + ADP (R02017, EC 1.17.4.1). Catalysed by ribonucleoside-diphosphate reductase alpha chain: nrdA (P6287_12970), nrdE (P6287_14865); ribonucleoside-diphosphate reductase beta chain: nrdB (P6287_12975), nrdF (P6287_14870).
(2) dADP <=> dATP. ATP + dADP <=> ADP + dATP (R01137, EC 2.7.4.6). Catalysed by nucleoside-diphosphate kinase: ndk (P6287_14420).
(3) New starting compound: GDP <=> dGDP. dGDP + Thioredoxin disulfide + H2O <=> GDP + Thioredoxin (R02019, EC 1.17.4.1). Catalysed by ribonucleoside-diphosphate reductase alpha chain: nrdA, nrdE; ribonucleoside-diphosphate reductase beta chain: nrdB, nrdF.
(4) dGDP <=> dGTP. ATP + dGDP <=> ADP + dGTP (R01857, EC 2.7.4.6). Catalysed by nucleoside-diphosphate kinase: ndk.
(5) New starting compound: CDP <=> dCDP. dCDP + Thioredoxin disulfide + H2O <=> Thioredoxin + CDP (R02024, EC 1.17.4.1). Catalysed by ribonucleoside-diphosphate reductase alpha chain: nrdA, nrdE; ribonucleoside-diphosphate reductase beta chain: nrdB, nrdF.
(6) dCDP <=> dCTP. ATP + dCDP <=> ADP + dCTP (R02326, EC 2.7.4.6). Catalysed by nucleoside-diphosphate kinase: ndk.
(7) New starting compound: UDP <=> dUDP. dUDP + Thioredoxin disulfide + H2O <=> Thioredoxin + UDP (R02018, EC 1.17.4.1). Catalysed by ribonucleoside-diphosphate reductase alpha chain: nrdA, nrdE; ribonucleoside-diphosphate reductase beta chain: nrdB, nrdF.
(8) dUDP <=> dUTP. ATP + dUDP <=> ADP + dUTP (R02331, EC 2.7.4.6). Catalysed by nucleoside-diphosphate kinase: ndk.

## Gluconeogenesis, oxaloacetate => fructose-6P (module M00003, complete in this genome)
(1) Oxaloacetate <=> Phosphoenolpyruvate. ATP + Oxaloacetate <=> ADP + Phosphoenolpyruvate + CO2 (R00341, EC 4.1.1.49). Catalysed by phosphoenolpyruvate carboxykinase (ATP): pckA (P6287_17935).
(2) Phosphoenolpyruvate <=> 2-Phospho-D-glycerate. Reaction R00658 (eno), as in step 9 of module M00001.
(3) 2-Phospho-D-glycerate <=> 3-Phospho-D-glycerate. Reaction R01518 (gpmA, gpmB), as in step 8 of module M00001.
(4) 3-Phospho-D-glycerate <=> 3-Phospho-D-glyceroyl phosphate. Reaction R01512 (pgk), as in step 7 of module M00001.
(5) 3-Phospho-D-glyceroyl phosphate <=> D-Glyceraldehyde 3-phosphate. Reaction R01061 (gapA, gap), as in step 6 of module M00001.
(6) D-Glyceraldehyde 3-phosphate <=> Glycerone phosphate. Reaction R01015 (tpiA), as in step 5 of module M00001.
(7) Glycerone phosphate + D-Glyceraldehyde 3-phosphate <=> D-Fructose 1,6-bisphosphate. Reaction R01068 (P6287_09075, fbaB), as in step 4 of module M00001.
(8) D-Fructose 1,6-bisphosphate <=> D-Fructose 6-phosphate. D-Fructose 1,6-bisphosphate + H2O <=> D-Fructose 6-phosphate + Orthophosphate (R00762, EC 3.1.3.11). Catalysed by fructose-1,6-bisphosphatase II: glpX (P6287_18800); fructose-1,6-bisphosphatase I: fbp (P6287_16975).

## Lysine biosynthesis, succinyl-DAP pathway, aspartate => lysine (module M00016, complete in this genome)
(1) L-Aspartate <=> 4-Phospho-L-aspartate. Reaction R00480 (lysC, thrA), as in step 1 of module M00017.
(2) 4-Phospho-L-aspartate <=> L-Aspartate 4-semialdehyde. Reaction R02291 (asd), as in step 2 of module M00017.
(3) L-Aspartate 4-semialdehyde <=> (2S,4S)-4-Hydroxy-2,3,4,5-tetrahydrodipicolinate. Reaction R10147.
(4) (2S,4S)-4-Hydroxy-2,3,4,5-tetrahydrodipicolinate <=> 2,3,4,5-Tetrahydrodipicolinate. 2,3,4,5-Tetrahydrodipicolinate + NAD+ + H2O <=> (2S,4S)-4-Hydroxy-2,3,4,5-tetrahydrodipicolinate + NADH + H+ (R04198, EC 1.17.1.8). Catalysed by 4-hydroxy-tetrahydrodipicolinate reductase: dapB (P6287_03360). Alternatively: 2,3,4,5-Tetrahydrodipicolinate + NADP+ + H2O <=> (2S,4S)-4-Hydroxy-2,3,4,5-tetrahydrodipicolinate + NADPH + H+ (R04199, EC 1.17.1.8). Catalysed by 4-hydroxy-tetrahydrodipicolinate reductase: dapB.
(5) 2,3,4,5-Tetrahydrodipicolinate <=> N-Succinyl-2-L-amino-6-oxoheptanedioate. Succinyl-CoA + 2,3,4,5-Tetrahydrodipicolinate + H2O <=> CoA + N-Succinyl-2-L-amino-6-oxoheptanedioate (R04365, EC 2.3.1.117). Catalysed by 2,3,4,5-tetrahydropyridine-2,6-dicarboxylate N-succinyltransferase: dapD (P6287_03900).
(6) N-Succinyl-2-L-amino-6-oxoheptanedioate <=> N-Succinyl-LL-2,6-diaminoheptanedioate. N-Succinyl-LL-2,6-diaminoheptanedioate + 2-Oxoglutarate <=> N-Succinyl-2-L-amino-6-oxoheptanedioate + L-Glutamate (R04475, EC 2.6.1.17). Catalysed by acetylornithine/N-succinyldiaminopimelate aminotransferase: P6287_17775.
(7) N-Succinyl-LL-2,6-diaminoheptanedioate <=> LL-2,6-Diaminoheptanedioate. Reaction R02734.
(8) LL-2,6-Diaminoheptanedioate <=> meso-2,6-Diaminoheptanedioate (R02735, EC 5.1.1.7). Catalysed by diaminopimelate epimerase: dapF (P6287_00860).
(9) meso-2,6-Diaminoheptanedioate <=> L-Lysine. meso-2,6-Diaminoheptanedioate <=> L-Lysine + CO2 (R00451, EC 4.1.1.20). Catalysed by diaminopimelate decarboxylase: lysA (P6287_15565).

## Siroheme biosynthesis, glutamyl-tRNA => siroheme (module M00846, complete in this genome)
(1) L-Glutamyl-tRNA(Glu) <=> (S)-4-Amino-5-oxopentanoate. Reaction R04109 (hemA), as in step 2 of module M00121.
(2) (S)-4-Amino-5-oxopentanoate <=> 5-Aminolevulinate. Reaction R02272 (hemL), as in step 3 of module M00121.
(3) 5-Aminolevulinate <=> Porphobilinogen. Reaction R00036 (hemB), as in step 4 of module M00121.
(4) Porphobilinogen <=> Hydroxymethylbilane. Reaction R00084 (hemC), as in step 5 of module M00121.
(5) Hydroxymethylbilane <=> Uroporphyrinogen III. Reaction R03165 (hemD), as in step 6 of module M00121.
(6) Uroporphyrinogen III <=> Precorrin 2. 2 S-Adenosyl-L-methionine + Uroporphyrinogen III <=> 2 S-Adenosyl-L-homocysteine + Precorrin 2 (R03194, EC 2.1.1.107). Catalysed by uroporphyrin-III C-methyltransferase / precorrin-2 dehydrogenase / sirohydrochlorin ferrochelatase: cysG (P6287_15215), cysG (P6287_17835); uroporphyrin-III C-methyltransferase: cobA (P6287_11080); uroporphyrin-III C-methyltransferase: hemX (P6287_00835).
(7) Precorrin 2 <=> Sirohydrochlorin. Precorrin 2 + NAD+ <=> Sirohydrochlorin + NADH + H+ (R03947, EC 1.3.1.76). Catalysed by uroporphyrin-III C-methyltransferase / precorrin-2 dehydrogenase / sirohydrochlorin ferrochelatase: cysG.
(8) Sirohydrochlorin <=> Siroheme. Siroheme + 2 H+ <=> Fe2+ + Sirohydrochlorin (R02864, EC 4.99.1.4). Catalysed by uroporphyrin-III C-methyltransferase / precorrin-2 dehydrogenase / sirohydrochlorin ferrochelatase: cysG.

## PreQ1 biosynthesis, GTP => 7-Aminomethyl-7-deazaguanine (module M00988, complete in this genome)
(1) GTP <=> Formamidopyrimidine nucleoside triphosphate. Reaction R00428 (folE), as in step 1 of module M00126.
(2) Formamidopyrimidine nucleoside triphosphate <=> 2,5-Diaminopyrimidine nucleoside triphosphate. Reaction R05046 (folE), as in step 2 of module M00126.
(3) 2,5-Diaminopyrimidine nucleoside triphosphate <=> 2,5-Diamino-6-(5'-triphosphoryl-3',4'-trihydroxy-2'-oxopentyl)-amino-4-oxopyrimidine. Reaction R05048 (folE), as in step 3 of module M00126.
(4) 2,5-Diamino-6-(5'-triphosphoryl-3',4'-trihydroxy-2'-oxopentyl)-amino-4-oxopyrimidine <=> 7,8-Dihydroneopterin 3'-triphosphate. Reaction R04639 (folE), as in step 4 of module M00126.
(5) 7,8-Dihydroneopterin 3'-triphosphate <=> 6-Carboxy-5,6,7,8-tetrahydropterin. 7,8-Dihydroneopterin 3'-triphosphate + H2O <=> 6-Carboxy-5,6,7,8-tetrahydropterin + Acetaldehyde + Triphosphate (R09959, EC 4.1.2.50). Catalysed by 6-pyruvoyltetrahydropterin/6-carboxytetrahydropterin synthase: queD (P6287_15245).
(6) 6-Carboxy-5,6,7,8-tetrahydropterin <=> 7-Carboxy-7-carbaguanine. 6-Carboxy-5,6,7,8-tetrahydropterin <=> 7-Carboxy-7-carbaguanine + Ammonia (R10002, EC 4.3.99.3). Catalysed by 7-carboxy-7-deazaguanine synthase: queE (P6287_15250).
(7) 7-Carboxy-7-carbaguanine <=> 7-Cyano-7-carbaguanine. 2 ATP + Ammonia + 7-Carboxy-7-carbaguanine <=> 2 AMP + 2 Diphosphate + 7-Cyano-7-carbaguanine (R09978, EC 6.3.4.20). Catalysed by 7-cyano-7-deazaguanine synthase: queC (P6287_04975).
(8) 7-Cyano-7-carbaguanine <=> 7-Aminomethyl-7-carbaguanine. 7-Aminomethyl-7-carbaguanine + 2 NADP+ <=> 7-Cyano-7-carbaguanine + 2 NADPH + 2 H+ (R07605, EC 1.7.1.13). Catalysed by 7-cyano-7-deazaguanine reductase: queF (P6287_15340).

## UDP-MurNAc biosynthesis, Fru-6P => UDP-MurNAc (module M00995, complete in this genome)
(1) D-Fructose 6-phosphate <=> D-Glucosamine 6-phosphate. L-Glutamine + D-Fructose 6-phosphate <=> L-Glutamate + D-Glucosamine 6-phosphate (R00768, EC 2.6.1.16). Catalysed by glutamine---fructose-6-phosphate transaminase (isomerizing): glmS (P6287_19650).
(2) D-Glucosamine 6-phosphate <=> alpha-D-Glucosamine 1-phosphate. alpha-D-Glucosamine 1-phosphate <=> D-Glucosamine 6-phosphate (R02060, EC 5.4.2.10). Catalysed by phosphoglucosamine mutase: glmM (P6287_02510).
(3) alpha-D-Glucosamine 1-phosphate <=> N-Acetyl-alpha-D-glucosamine 1-phosphate. Acetyl-CoA + alpha-D-Glucosamine 1-phosphate <=> CoA + N-Acetyl-alpha-D-glucosamine 1-phosphate (R05332, EC 2.3.1.157). Catalysed by bifunctional UDP-N-acetylglucosamine pyrophosphorylase / glucosamine-1-phosphate N-acetyltransferase: glmU (P6287_19645).
(4) N-Acetyl-alpha-D-glucosamine 1-phosphate <=> UDP-N-acetyl-alpha-D-glucosamine. UTP + N-Acetyl-alpha-D-glucosamine 1-phosphate <=> Diphosphate + UDP-N-acetyl-alpha-D-glucosamine (R00416, EC 2.7.7.23). Catalysed by bifunctional UDP-N-acetylglucosamine pyrophosphorylase / glucosamine-1-phosphate N-acetyltransferase: glmU.
(5) UDP-N-acetyl-alpha-D-glucosamine <=> UDP-N-acetyl-3-(1-carboxyvinyl)-D-glucosamine. Phosphoenolpyruvate + UDP-N-acetyl-alpha-D-glucosamine <=> UDP-N-acetyl-3-(1-carboxyvinyl)-D-glucosamine + Orthophosphate (R00660, EC 2.5.1.7). Catalysed by UDP-N-acetylglucosamine 1-carboxyvinyltransferase: murA (P6287_02375).
(6) UDP-N-acetyl-3-(1-carboxyvinyl)-D-glucosamine <=> UDP-N-acetylmuramate. UDP-N-acetylmuramate + NAD+ <=> UDP-N-acetyl-3-(1-carboxyvinyl)-D-glucosamine + NADH + H+ (R03191, EC 1.3.1.98). Catalysed by UDP-N-acetylmuramate dehydrogenase: murB (P6287_01085). Alternatively: UDP-N-acetylmuramate + NADP+ <=> UDP-N-acetyl-3-(1-carboxyvinyl)-D-glucosamine + NADPH + H+ (R03192, EC 1.3.1.98). Catalysed by UDP-N-acetylmuramate dehydrogenase: murB.

## De novo pyrimidine biosynthesis, glutamine (+ PRPP) => UMP (module M00051, complete in this genome)
(1) L-Glutamine <=> Carbamoyl phosphate. 2 ATP + L-Glutamine + HCO3- + H2O <=> 2 ADP + Orthophosphate + L-Glutamate + Carbamoyl phosphate (R00575, EC 6.3.5.5). Catalysed by carbamoyl-phosphate synthase large subunit: carB (P6287_03370); carbamoyl-phosphate synthase small subunit: carA (P6287_03365).
(2) Carbamoyl phosphate <=> N-Carbamoyl-L-aspartate. Carbamoyl phosphate + L-Aspartate <=> Orthophosphate + N-Carbamoyl-L-aspartate (R01397, EC 2.1.3.2). Catalysed by aspartate carbamoyltransferase catalytic subunit: pyrB (P6287_02655); aspartate carbamoyltransferase regulatory subunit: pyrI (P6287_02650).
(3) N-Carbamoyl-L-aspartate <=> (S)-Dihydroorotate. (S)-Dihydroorotate + H2O <=> N-Carbamoyl-L-aspartate (R01993, EC 3.5.2.3). Catalysed by dihydroorotase: pyrC (P6287_07470).
(4) (S)-Dihydroorotate <=> Orotate. (S)-Dihydroorotate + Quinone <=> Orotate + Hydroquinone (R01868, EC 1.3.5.2). Catalysed by dihydroorotate dehydrogenase: pyrD (P6287_06985).
(5) Orotate + 5-Phospho-alpha-D-ribose 1-diphosphate <=> Orotidine 5'-phosphate. Orotidine 5'-phosphate + Diphosphate <=> Orotate + 5-Phospho-alpha-D-ribose 1-diphosphate (R01870, EC 2.4.2.10). Catalysed by orotate phosphoribosyltransferase: pyrE (P6287_19075).
(6) Orotidine 5'-phosphate <=> UMP. Orotidine 5'-phosphate <=> UMP + CO2 (R00965, EC 4.1.1.23). Catalysed by orotidine-5'-phosphate decarboxylase: pyrF (P6287_10230).

## Citrate cycle, second carbon oxidation, 2-oxoglutarate => oxaloacetate (module M00011, complete in this genome)
(1) 2-Oxoglutarate + Enzyme N6-(lipoyl)lysine => [Dihydrolipoyllysine-residue succinyltransferase] S-succinyldihydrolipoyllysine. 2-Oxoglutarate + Thiamin diphosphate <=> 3-Carboxy-1-hydroxypropyl-ThPP + CO2 (R00621, EC 1.2.4.2). Catalysed by 2-oxoglutarate dehydrogenase E1 component: sucA (P6287_05880). Then: 3-Carboxy-1-hydroxypropyl-ThPP + Enzyme N6-(lipoyl)lysine <=> [Dihydrolipoyllysine-residue succinyltransferase] S-succinyldihydrolipoyllysine + Thiamin diphosphate (R03316, EC 1.2.4.2). Catalysed by 2-oxoglutarate dehydrogenase E1 component: sucA. Alternatively: 2-Oxoglutarate + Enzyme N6-(lipoyl)lysine <=> [Dihydrolipoyllysine-residue succinyltransferase] S-succinyldihydrolipoyllysine + CO2 (R01700, EC 1.2.4.2). Catalysed by 2-oxoglutarate dehydrogenase E1 component: sucA.
(2) [Dihydrolipoyllysine-residue succinyltransferase] S-succinyldihydrolipoyllysine => Succinyl-CoA + Enzyme N6-(dihydrolipoyl)lysine. Succinyl-CoA + Enzyme N6-(dihydrolipoyl)lysine <=> CoA + [Dihydrolipoyllysine-residue succinyltransferase] S-succinyldihydrolipoyllysine (R02570, EC 2.3.1.61). Catalysed by 2-oxoglutarate dehydrogenase E2 component (dihydrolipoamide succinyltransferase): odhB (P6287_05885).
(3) Enzyme N6-(dihydrolipoyl)lysine <=> Enzyme N6-(lipoyl)lysine. Enzyme N6-(dihydrolipoyl)lysine + NAD+ <=> Enzyme N6-(lipoyl)lysine + NADH + H+ (R07618, EC 1.8.1.4). Catalysed by dihydrolipoyl dehydrogenase: lpdA (P6287_03680).
